Methylglyoxal Metabolism in Paludibacter propionicigenes WB4
Subsystem of EMBL GEMs Paludibacter propionicigenes WB4, a genome-scale metabolic model of Paludibacter propionicigenes WB4. It holds 4 reactions and 5 genes.
The model file names no subsystems; reactions are grouped by the subsystem or pathway that their identifiers have in BiGG, VMH, KEGG or MetaCyc, so a group may be only a fragment of its pathway.

1. Hydroxyacylglutathione hydrolase (GLYOX), EC 3.1.2.6
   H2O + (R)-S-Lactoylglutathione -> Reduced glutathione + H+ + D-Lactate  (cytosol)
   Genes: WP_013444149.1

2. Lacaldehyde reductase (R-propane-1,2-diol forming) (LCARR), EC 1.1.1.77
   H+ + D-Lactaldehyde + Nicotinamide adenine dinucleotide - reduced <-> (R)-Propane-1,2-diol + Nicotinamide adenine dinucleotide  (cytosol)

3. Methylglyoxal synthase (MGSA), EC 4.2.3.3
   Dihydroxyacetone phosphate -> Methylglyoxal + Phosphate  (cytosol)
   Genes: WP_013445937.1 or WP_041620664.1 (can also be spontaneous)

4. Aldose reductase (methylglyoxal) (ALR2), EC 1.1.1.-
   H+ + Methylglyoxal + Nicotinamide adenine dinucleotide phosphate - reduced -> Acetol + Nicotinamide adenine dinucleotide phosphate  (cytosol)
   Genes: WP_013445767.1 or WP_013446118.1